Pathway: Degradation of aromatic compounds - Chlamydia trachomatis RC-J/966
KEGG pathway ctmj01220
Organism: Chlamydia trachomatis RC-J/966 (Prokaryotes > Bacteria > Chlamydiota > Chlamydia)
Genes are placed on KEGG's reference pathway by orthology. The organism may not use every step.
Class: Pathway map

Microorganisms are known to be capable of degrading diverse chemical substances including man-made chemicals in the environment that are mostly aromatic compounds. This diagram illustrates combination patterns of reaction modules for biodegradation of aromatic compounds, consisting of three main types of ring dihydroxylation modules, followed by meta- or ortho-cleavage modules, together with an optional preprocessing module for converting methyl group to carboxyl group on the aromatic ring.

Reactions:
  Phenol => 4-Hydroxybenzoate. 4-Hydroxybenzoate <=> Phenol + CO2 (R01238, EC 4.1.1.61). Catalysed by flavin prenyltransferase: CTRC966_01140.
